iteration2_140601_ijo1366_netrxn_irreversible (dmccloskey/SBaaS): Cell Envelope Biosynthesis
Organism: Escherichia coli str. K-12 substr. MG1655
13 reactions and 3 genes.

reaction | equation | compartment | EC | gene rule | PMID
D-alanine-D-alanine ligase (reversible) | ATP + 2 D-Alanine -> ADP + H+ + D-Alanyl-D-alanine + Phosphate | cytoplasm | 6.3.2.4 | ddlA [b0381] or ddlB [b0092] | -
CELLENV_1 | Nicotinamide adenine dinucleotide phosphate - reduced + L-Alanine + meso-2,6-Diaminoheptanedioate + D-Alanyl-D-alanine + Undecaprenyl diphosphate + 4 ATP + 2 UDP-N-acetyl-D-glucosamine + L-Glutamate + H2O + Phosphoenolpyruvate -> Nicotinamide adenine dinucleotide phosphate + Undecaprenyl-diphospho-N-acetylmuramoyl-(N-acetylglucosamine)-L-ala-D-glu-meso-2,6-diaminopimeloyl-D-ala-D-ala + 6 Phosphate + 4 ADP + 5 H+ + UMP + UDP | cytoplasm | - | - | -
UTP-glucose-1-phosphate uridylyltransferase (irreversible) | H+ + D-Glucose 1-phosphate + UTP -> Diphosphate + UDPglucose | cytoplasm | 2.7.7.64, 2.7.7.9 | galU [b1236] | -
CELLENV_6 | 3 Nicotinamide adenine dinucleotide - reduced + 8 H+ + 3 Nicotinamide adenine dinucleotide phosphate - reduced + 2 Malonyl-[acyl-carrier protein] + Acetoacetyl-ACP -> Octanoyl-ACP (n-C8:0ACP) + 3 Nicotinamide adenine dinucleotide phosphate + 2 acyl carrier protein + 2 CO2 + 3 Nicotinamide adenine dinucleotide + 3 H2O | cytoplasm | - | - | -
CELLENV_11 | 2 H+ + Octanoyl-ACP (n-C8:0ACP) + Nicotinamide adenine dinucleotide phosphate - reduced + Malonyl-[acyl-carrier protein] -> Nicotinamide adenine dinucleotide phosphate + CO2 + trans-Dec-2-enoyl-[acyl-carrier protein] + acyl carrier protein + H2O | cytoplasm | - | - | -
CELLENV_4 | 2 Nicotinamide adenine dinucleotide - reduced + 4 H+ + Nicotinamide adenine dinucleotide phosphate - reduced + trans-Dec-2-enoyl-[acyl-carrier protein] + Malonyl-[acyl-carrier protein] -> 2 Nicotinamide adenine dinucleotide + Dodecanoyl-ACP (n-C12:0ACP) + Nicotinamide adenine dinucleotide phosphate + CO2 + acyl carrier protein + H2O | cytoplasm | - | - | -
CELLENV_9 | Dodecanoyl-ACP (n-C12:0ACP) + Nicotinamide adenine dinucleotide phosphate - reduced + 2 H+ + Malonyl-[acyl-carrier protein] -> acyl carrier protein + Nicotinamide adenine dinucleotide phosphate + CO2 + (R)-3-Hydroxytetradecanoyl-[acyl-carrier protein] | cytoplasm | - | - | -
CELLENV_10 | Nicotinamide adenine dinucleotide - reduced + (R)-3-Hydroxytetradecanoyl-[acyl-carrier protein] + H+ -> Nicotinamide adenine dinucleotide + Myristoyl-ACP (n-C14:0ACP) + H2O | cytoplasm | - | - | -
CELLENV_3 | Nicotinamide adenine dinucleotide - reduced + Malonyl-[acyl-carrier protein] + Nicotinamide adenine dinucleotide phosphate - reduced + 3 H+ + Myristoyl-ACP (n-C14:0ACP) -> Nicotinamide adenine dinucleotide + acyl carrier protein + Palmitoyl-ACP (n-C16:0ACP) + CO2 + Nicotinamide adenine dinucleotide phosphate + H2O | cytoplasm | - | - | -
CELLENV_7 | 3 Nicotinamide adenine dinucleotide - reduced + 3 Nicotinamide adenine dinucleotide phosphate - reduced + 9 H+ + trans-Dec-2-enoyl-[acyl-carrier protein] + 3 Malonyl-[acyl-carrier protein] -> 3 acyl carrier protein + 3 Nicotinamide adenine dinucleotide phosphate + 3 CO2 + 3 Nicotinamide adenine dinucleotide + cis-hexadec-9-enoyl-[acyl-carrier protein] (n-C16:1) + 3 H2O | cytoplasm | - | - | -
CELLENV_2 | Nicotinamide adenine dinucleotide - reduced + Nicotinamide adenine dinucleotide phosphate - reduced + 3 H+ + cis-hexadec-9-enoyl-[acyl-carrier protein] (n-C16:1) + Malonyl-[acyl-carrier protein] -> acyl carrier protein + Nicotinamide adenine dinucleotide phosphate + cis-octadec-11-enoyl-[acyl-carrier protein] (n-C18:1) + CO2 + Nicotinamide adenine dinucleotide + H2O | cytoplasm | - | - | -
CELLENV_5 | Acetyl-CoA + UTP + D-Fructose 6-phosphate + L-Glutamine -> Diphosphate + UDP-N-acetyl-D-glucosamine + Coenzyme A + L-Glutamate | cytoplasm | - | - | -
CELLENV_8 | 2 H+ + D-Glucose 1-phosphate + Nicotinamide adenine dinucleotide phosphate - reduced + dTTP -> Diphosphate + Nicotinamide adenine dinucleotide phosphate + dTDP-L-rhamnose + H2O | cytoplasm | - | - | -

Genes: ddlA, ddlB, galU